Tetracycline biosynthesis in Salmonella typhimurium (strain LT2 / SGSC1412 / ATCC 700720)
Subsystem of Path2Models BMID000000141143, a genome-scale metabolic model of Salmonella typhimurium (strain LT2 / SGSC1412 / ATCC 700720). It holds 1 reaction and 4 genes.
The model assigns no subsystems; reactions are grouped by the KEGG pathway of their KEGG reaction, so a group may be only a fragment of its pathway. Arrows are two-way because the pipeline did not curate directions.

1. Acetyl-CoA:carbon-dioxide ligase (ADP-forming), EC 6.4.1.2
   H(+) + malonyl-CoA(5-) + ADP + phosphate ⇌ acetyl-CoA(4-) + ATP + bicarbonate  (intracellular)
   Genes: accA or accD or accB or accC

Genes: accA, accD, accB, accC